657316.3 (emmamglass/PATHGENN): Valine, leucine and isoleucine degradation
Organism: Megamonas hypermegale ART12/1
15 reactions and 15 genes.
The model file names no subsystems; reactions are grouped by the subsystem or pathway that their identifiers have in BiGG, VMH, KEGG or MetaCyc, so a group may be only a fragment of its pathway.
Gene identifiers with a prefix, such as mhg:MHY_07470, appear to be sequence matches in KEGG and can belong to other species.

- L-methylmalonyl-CoA <-> Succinyl-CoA in the cytosol. (R)-Methylmalonyl-Coa Coa-Carbonylmutase (EC 5.4.99.2), encoded by mhg:MHY_07470 or mhg:MHY_14070 or mfun:GXM21_04390 or mhg:MHY_07480 or mfun:GXM21_04395 or mhg:MHY_14060.
- L-3-Amino-isobutyrate + 2-Oxoglutarate <-> 3-Oxo-2-methylpropanoate + L-Glutamate in the cytosol. L-3-Amino-isobutanoate:2-oxoglutarate aminotransferase (EC 2.6.1.22), encoded by mhg:MHY_09940.
- L-Valine + 2-Oxoglutarate <-> L-Glutamate + 3-Methyl-2-oxobutanoate in the cytosol. Valine Transaminase (EC 2.6.1.42, 2.6.1.6), encoded by mhg:MHY_17420.
- L-Isoleucine + 2-Oxoglutarate <-> L-Glutamate + 3MOP in the cytosol. Isoleucine Transaminase (EC 2.6.1.42), encoded by mhg:MHY_17420.
- L-Leucine + 2-Oxoglutarate <-> 4MOP + L-Glutamate in the cytosol. BRANCHED-CHAINAMINOTRANSFERLEU-RXN (EC 2.6.1.42, 2.6.1.6, 2.6.1.67), encoded by mhg:MHY_17420.
- TPP + H+ + 4MOP <-> 3-Methyl-1-hydroxybutyl-TPP + CO2 in the cytosol. 3-methyl-2-oxobutanoate dehydrogenase, 4-Methyl-2-oxopentanoate transforming (EC 1.2.4.4), encoded by sta:STHERM_c19760.
- TPP + H+ + 3MOP <-> 2-Methyl-1-hydroxybutyl-TPP + CO2 in the cytosol. 3-methyl-2-oxobutanoate dehydrogenase, 3-Methyl-2-oxopentanoate transforming (EC 1.2.4.4), encoded by sta:STHERM_c19760.
- TPP + H+ + 3-Methyl-2-oxobutanoate <-> CO2 + 2-Methyl-1-hydroxypropyl-TPP in the cytosol. 3-methyl-2-oxobutanoate dehydrogenase (EC 1.2.4.4), encoded by sta:STHERM_c19760.
- 2-Methyl-1-hydroxypropyl-TPP + Lipoamide <-> TPP + S-(2-Methylpropionyl)-dihydrolipoamide in the cytosol. 3-methyl-2-oxobutanoate dehydrogenase, 2-Methyl-1-hydroxypropyl-ThPP transforming (EC 1.2.4.4), encoded by sta:STHERM_c19760.
- (2R)-3-hydroxy-2-methylpropanoate + NAD <-> (2S)-2-methyl-3-oxopropanoate + NADH + H+ in the cytosol. 3-Hydroxy-2-methylpropanoate:NAD+ oxidoreductase (EC 1.1.1.31, 1.1.1.35), encoded by mhg:MHY_03640 or mhg:MHY_03630 or dalk:DSCA_64020.
- Methacrylyl-CoA + H2O <-> (S)-3-Hydroxyisobutyryl-CoA in the cytosol. (S)-3-Hydroxyisobutyryl-CoA hydro-lyase (EC 4.2.1.17), encoded by dex:HWD60_13890.
- Dimethylacryloyl-CoA + H2O <-> 3-Hydroxyisovaleryl-CoA in the cytosol. Enoyl-Coa Hydratase, 3-Hydroxyisovaleryl-Coa Forming (EC 4.2.1.17), encoded by dex:HWD60_13890.
- 2-methyl-3-hydroxy-butyryl-CoA <-> Tiglyl-CoA + H2O in the cytosol. Unsaturated Acyl-Coa Hydratase (EC 4.2.1.17), encoded by dex:HWD60_13890.
- ATP + Propionyl-CoA + H2CO3 -> D-methylmalonyl-CoA + ADP + Phosphate + H+ in the cytosol. Propionyl-Coa Carboxylase (EC 6.4.1.3), encoded by ddf:DEFDS_1228.
- L-methylmalonyl-CoA <-> D-methylmalonyl-CoA in the cytosol. Methylmalonyl-Coa Epimerase (EC 5.1.99.1), encoded by mfun:GXM21_09815.

Genes: mhg:MHY_07470, mhg:MHY_14070, mfun:GXM21_04390, mhg:MHY_07480, mfun:GXM21_04395, mhg:MHY_14060, mhg:MHY_09940, mhg:MHY_03640, mhg:MHY_03630, dalk:DSCA_64020, dex:HWD60_13890, ddf:DEFDS_1228, mfun:GXM21_09815, mhg:MHY_17420, sta:STHERM_c19760